rm_E_siliculosus (natJimenez/eukaryo_methods): Steroid biosynthesis
Organism: an organism or community that the file does not name
11 reactions and 11 genes.
The model file names no subsystems; reactions are grouped by the subsystem or pathway that their identifiers have in BiGG, VMH, KEGG or MetaCyc, so a group may be only a fragment of its pathway.

1. cycloeucalenol isomerase;cycloeucalenol cycloisomerase, EC 5.5.1.9
   cycloeucalenol => obtusifoliol  (system)
   Genes: CBJ29974.1

2. obtusifoliol 14alpha-demethylase;obtusifoliol-14alpha-demethylase, EC 1.14.14.154
   obtusifoliol + 3 oxygen + 3 Red-NADPH-Hemoprotein-Reductases => 4alpha-methyl-5alpha-ergosta-8,14,24(28)-trien-3beta-ol + formate + 3 Ox-NADPH-Hemoprotein-Reductases + H+ + 4 H2O  (system)
   Genes: CBN78790.1

3. 5-dehydroavenasterol Delta7 reductase, EC 1.3.1.21
   5-dehydroavenasterol + NADPH + H+ => isofucosterol + NADP+  (system)
   Genes: CBN77313.1

4. 24-methylenesterol C-methyltransferase;sterol methyltransferase;24-methylenelophenol-C24-methyltransferase;sterol 24C methyltransferase, EC 2.1.1.143
   24-methylidenelophenol + S-adenosyl-L-methionine => S-adenosyl-L-homocysteine + 24-ethylidenelophenol + H+  (system)
   Genes: CBN76667.1

5. episterol C-5 desaturase;C-5 sterol desaturase;epi-sterol-desaturase, EC 1.14.19.20
   episterol + 2 FERROCYTOCHROME-B5 + oxygen + 2 H+ => ergosta-5,7,24(28)-trien-3beta-ol + 2 FERRICYTOCHROME-B5 + 2 H2O  (system)
   Genes: CBJ25606.1

6. farnesyl-diphosphate:farnesyl-diphosphate farnesyltransferase;squalene synthase;presqualene diphosphate synthase, EC 2.5.1.103
   2 (2E,6E)-farnesyl diphosphate => presqualene diphosphate + diphosphate  (system)
   Genes: CBJ48968.1
   Evidence: PMID 12426357, 16020541, 16269684

7. presqualene diphosphate:farnesyl-diphosphate farnesyltransferase
   presqualene diphosphate + NADH-P-OR-NOP + H+ => NAD-P-OR-NOP + diphosphate + squalene  (system)
   Genes: CBJ48968.1
   Evidence: PMID 3805037, 10677224

8. squalene,NADPH:oxygen oxidoreductase (2,3-epoxidizing);squalene epoxidase;squalene monooxygenase;squalene,hydrogen-donor:oxygen oxidoreductase (2,3-epoxidizing), EC 1.14.14.17
   oxygen + Red-NADPH-Hemoprotein-Reductases + squalene => (3S)-2,3-epoxy-2,3-dihydrosqualene + Ox-NADPH-Hemoprotein-Reductases + H2O  (system)
   Genes: CBJ27879.1

9. cycloartenol synthase, EC 5.4.99.8
   (3S)-2,3-epoxy-2,3-dihydrosqualene => cycloartenol  (system)
   Genes: CBJ34051.1 or CBN75619.1

10. sterol methyltransferase, EC 2.1.1.41
   cycloartenol + S-adenosyl-L-methionine => S-adenosyl-L-homocysteine + 24-methylenecycloartanol + H+  (system)
   Genes: CBN76684.1

11. C-14 sterol reductase;4,4-dimethyl-5alpha-cholesta-8,24-dien-3beta-ol:NADP+ Delta14-oxidoreductase, EC 1.3.1.70
   4,4-dimethyl-5-alpha-cholesta-8,14,24-trien-3-beta-ol + NADPH + H+ => 14-demethyllanosterol + NADP+  (system)
   Genes: CBJ27514.1